Carbon fixation pathways in prokaryotes in Bordetella bronchiseptica (strain ATCC BAA-588 / NCTC 13252 / RB50)
Subsystem of Path2Models BMID000000141577, a genome-scale metabolic model of Bordetella bronchiseptica (strain ATCC BAA-588 / NCTC 13252 / RB50). It holds 31 reactions and 128 genes.
The model assigns no subsystems; reactions are grouped by the KEGG pathway of their KEGG reaction, so a group may be only a fragment of its pathway. Arrows are two-way because the pipeline did not curate directions.

reaction | equation | compartment | EC | gene rule | PMID
MNXR4958_i: Succinate:CoA ligase (ADP-forming) | ADP + phosphate + succinyl-CoA(5-) <-> CoA + succinate(2-) + ATP | intracellular | 6.2.1.4, 6.2.1.5 | BB2081 or BB2082 | -
MNXR55430_i: Succinate:(acceptor) oxidoreductase | H(+) + succinate(2-) + FAD <-> H(+) + FADH2 + fumarate(2-) | intracellular | 1.3.5.1, 1.3.99.1 | BB1347 or BB3679 or BB3680 or BB3681 or BB3682 | -
MNXR2338_i: (S)-malate hydro-lyase (fumarate-forming) | H2O + fumarate(2-) <-> (S)-malate | intracellular | 4.2.1.2 | BB0355 or BB0356 or BB4054 or BB4081 or MetaCyc_BB4081_MONOMER or MetaCyc_BB4054_MONOMER | -
MNXR3464_i: (S)-malate:NAD+ oxidoreductase | H(+) + NADH(2-) + oxaloacetate <-> NAD(+) + (S)-malate | intracellular | 1.1.1.299, 1.1.1.37, 1.1.1.38 | BB3684 or MetaCyc_BB1997_MONOMER or MetaCyc_BB3684_MONOMER | -
MNXR14596_i: succinyl-CoA:malate CoA-transferase | succinyl-CoA(5-) + (S)-malate <-> (S)-malyl-CoA + succinate(2-) | intracellular | 2.8.3.- | BB2081 or BB2082 | -
MNXR2899_i: (S)-3-Hydroxybutanoyl-CoA:NAD+ oxidoreductase | H(+) + NADH(2-) + acetoacetyl-CoA(4-) <-> (S)-3-hydroxybutanoyl-CoA(4-) + NAD(+) | intracellular | 1.1.1.157, 1.1.1.211, 1.1.1.35 | BB1792 or BB1794 or BB4805 or BB0418 or BB1500 or BB2438 or BB4583 | -
MNXR1863_i: (S)-3-Hydroxybutanoyl-CoA hydro-lyase | H2O + crotonoyl-CoA(4-) <-> (S)-3-hydroxybutanoyl-CoA(4-) | intracellular | 4.2.1.-, 4.2.1.116, 4.2.1.17, 4.2.1.55 | BB0763 or BB1124 or BB1794 or BB4589 or BB4614 or BB4306 | -
MNXR3644_i: 5-methyltetrahydrofolate:NAD+ oxidoreductase | H(+) + NADH(2-) + (6R)-5,10-methylenetetrahydrofolate <-> 5-methyltetrahydrofolate(2-) + NAD(+) | intracellular | 1.5.1.20 | BB0200 or MetaCyc_BB0200_MONOMER or MetaCyc_BB4456_MONOMER | -
MNXR30609_i: isocitrate hydro-lyase (cis-aconitate-forming) | H2O + cis-aconitate(3-) <-> isocitrate(3-) | intracellular | 4.2.1.3 | BB1342 or BB1844 or BB1850 or BB3687 | -
MNXR31729_i: Isocitrate:NADP+ oxidoreductase (decarboxylating) | CO(2) + 2-oxoglutarate + NADPH <-> NADP(+) + isocitrate(3-) | intracellular | 1.1.1.42 | BB3924 | -
MNXR8994_i: 3-oxopropanoate:NADP+ oxidoreductase (CoA-malonylating) | H(+) + malonyl-CoA(5-) + NADPH <-> CoA + 3-oxopropanoate + NADP(+) | intracellular | 1.2.1.-, 1.2.1.18, 1.2.1.75 | BB0868 or BB2936 or BB3732 | -
MNXR3642_i: 5,10-methylenetetrahydrofolate:NADP+ oxidoreductase | (6R)-5,10-methylenetetrahydrofolate + NADP(+) <-> (6R)-5,10-methenyltetrahydrofolate + NADPH | intracellular | 1.5.1.5 | BB2533 or MetaCyc_BB2533_MONOMER | -
MNXR3641_i: 5,10-Methenyltetrahydrofolate 5-hydrolase (decyclizing) | H2O + (6R)-5,10-methenyltetrahydrofolate <-> H(+) + 10-formyltetrahydrofolate(2-) | intracellular | 3.5.4.9, 6.3.4.3 | BB2533 or MetaCyc_BB2533_MONOMER | -
MNXR2319_i: Formate:tetrahydrofolate ligase (ADP-forming) | ATP + formate + (6S)-5,6,7,8-tetrahydrofolate <-> 10-formyltetrahydrofolate(2-) + ADP + phosphate | intracellular | 3.5.4.9, 6.3.4.3 | BB2174 or BB4001 or BB4500 | -
MNXR6148_i: formate:NADP+ oxidoreductase | formate + NADP(+) <-> CO(2) + NADPH | intracellular | 1.2.1.2, 1.2.1.43 | BB1319 or BB1321 or BB1322 or BB1323 or BB1402 or BB2121 or BB2122 or BB2124 | -
MNXR4381_i: phosphate:oxaloacetate carboxy-lyase (adding phosphate;phosphoenolpyruvate-forming) | H(+) + oxaloacetate + phosphate <-> CO(2) + H2O + phosphoenolpyruvate | intracellular | 4.1.1.31 | BB0420 or BB2434 | -
MNXR8397_i: carbon-monoxide,water:ferredoxin oxidoreductase | CO(2) + reduced ferredoxin <-> oxidized ferredoxin + H2O + carbon monoxide(1+) | intracellular | 1.2.7.4 | BB0281 or BB0282 or BB0390 or BB0391 or BB0392 | -
MNXR56605_i: pyruvate:ferredoxin 2-oxidoreductase (CoA-acetylating) | H(+) + CO(2) + reduced ferredoxin + acetyl-CoA(4-) <-> CoA + oxidized ferredoxin + pyruvate | intracellular | 1.2.7.-, 1.2.7.1 | BB2536 or BB2537 or BB2538 or BB3010 or BB3667 or BB3672 or BB4695 or BB4703 or BB4704A or BB4705 | -
MNXR3972_i: 2-oxoglutarate:ferredoxin oxidoreductase (decarboxylating) | 2 H(+) + CO(2) + 2 reduced ferredoxin + succinyl-CoA(5-) <-> CoA + 2 oxidized ferredoxin + 2-oxoglutarate | intracellular | 1.2.7.3 | BB2538 or BB3010 or BB3667 or BB3668 or BB3669 or BB4695 | -
MNXR4112_i: Pyruvate:carbon-dioxide ligase (ADP-forming) | pyruvate + ATP + bicarbonate <-> H(+) + oxaloacetate + ADP + phosphate | intracellular | 6.4.1.1 | BB0610 or MetaCyc_BB0610_MONOMER | -
MNXR389_i: acetyl-CoA:oxaloacetate C-acetyltransferase [(pro-S)-carboxymethyl-forming, ADP-phosphorylating] | CoA + citrate + ATP <-> acetyl-CoA(4-) + oxaloacetate + ADP + phosphate | intracellular | 2.3.3.8, 4.1.3.6 | BB2822 or BB3677 or BB0353 or BB0589 or BB2650 or BB2826 or BB3948 or BB4078 | -
MNXR453_i: Acetate:CoA ligase (AMP-forming) | diphosphate(3-) + AMP + acetyl-CoA(4-) <-> CoA + acetate + ATP | intracellular | 6.2.1.1 | BB0615 or BB1153 or BB3695 or BB3725 or BB4797 or MetaCyc_BB0343_MONOMER or MetaCyc_BB0657_MONOMER or MetaCyc_BB0667_MONOMER or MetaCyc_BB4808_MONOMER or MetaCyc_BB2824_MONOMER or MetaCyc_BB1153_MONOMER or MetaCyc_BB1575_MONOMER or MetaCyc_BB3725_MONOMER | -
MNXR390_i: ATP:acetate phosphotransferase | acetyl phosphate(2-) + ADP <-> acetate + ATP | intracellular | 2.7.2.1, 2.7.2.15 | BB1384 or MetaCyc_BB1384_MONOMER | -
MNXR341_i: Acetyl-CoA:acetyl-CoA C-acetyltransferase | CoA + acetoacetyl-CoA(4-) <-> 2 acetyl-CoA(4-) | intracellular | 2.3.1.16, 2.3.1.9 | BB0546 or BB0614 or BB1795 or BB2774 or BB3140 or BB3364 or BB3547 or BB4250 or BB4804 or BB4947 | -
MNXR4502_i: acetyl-CoA:phosphate acetyltransferase | CoA + acetyl phosphate(2-) <-> acetyl-CoA(4-) + phosphate | intracellular | 2.3.1.8 | BB1385 or MetaCyc_BB1385_MONOMER | -
MNXR358_i: Acetyl-CoA:carbon-dioxide ligase (ADP-forming) | H(+) + malonyl-CoA(5-) + ADP + phosphate <-> acetyl-CoA(4-) + ATP + bicarbonate | intracellular | 6.4.1.2 | BB1566 or BB1572 or BB1737 or BB3772 or BB4389 or BB4390 or BB4734 or BB4735 | -
MNXR4414_i: ATP:pyruvate,water phosphotransferase | H2O + pyruvate + ATP <-> 2 H(+) + AMP + phosphoenolpyruvate + phosphate | intracellular | 2.7.9.2 | BB2622 or BB4098 or MetaCyc_BB2622_MONOMER | -
MNXR443_i: citrate hydro-lyase (cis-aconitate-forming) | H2O + cis-aconitate(3-) <-> citrate | intracellular | 4.2.1.3, 4.2.1.4 | BB1342 or BB1844 or BB1850 or BB3687 or MetaCyc_BB0566_MONOMER or MetaCyc_BB1342_MONOMER or MetaCyc_BB3687_MONOMER or MetaCyc_BB1844_MONOMER or MetaCyc_BB1850_MONOMER | -
MNXR4458_i: 3-Hydroxypropionyl-CoA hydro-lyase | H2O + acryloyl-CoA(4-) <-> 3-hydroxypropanoyl-CoA(4-) | intracellular | 4.2.1.116, 4.2.1.17 | BB0763 or BB1124 or BB1794 or BB4589 or BB4614 or MetaCyc_BB4704_MONOMER | -
MNXR61082_i: (3S)-citramalyl-CoA hydro-lyase (mesaconyl-C4-CoA-forming) | (3S)-citramalyl-CoA(5-) <-> mesaconyl-C4-CoA + H2O | intracellular | - | BB0622 or BB4080 | -
MNXR61083_i: mesaconyl-CoA C1,C4-CoA-mutase | mesaconyl-C4-CoA <-> mesaconyl-C1-CoA | intracellular | 2.8.3.- | BB0464 | -